AGORA2 Bacillus cereus ATCC 10876: Beta-alanine metabolism
Organism: Bacillus cereus ATCC 10876
9 reactions and 24 genes.

reaction | equation | compartment | EC | gene rule | PMID
3-Hydroxyisobutyryl-Coenzyme A Hydrolase | 3-hydroxypropanoyl-CoA(4-) + Water → 3-hydroxypropionate + Coenzyme A + proton | cytosol | 3.1.2.4 | DJ50_RS19675 or WP_000134923.1 | -
Aminobutyraldehyde Dehydrogenase | 4-Aminobutanal + Water + Nicotinamide adenine dinucleotide → 4-Aminobutanoate + 2 proton + Nicotinamide adenine dinucleotide - reduced | cytosol | 1.2.1.-, 1.2.1.19, 1.2.1.3 | (WP_000716457.1 or WP_000028379.1 or DJ50_RS24385 or DJ50_RS10765) or (DJ50_RS19355 or WP_000591703.1 or WP_000414846.1 or DJ50_RS09480) | -
4-Aminobutyraldehyde:nad[c]+ oxidoreductase | 4-Aminobutanal + Water + Nicotinamide adenine dinucleotide phosphate ⇌ 4-Aminobutanoate + 2 proton + Nicotinamide adenine dinucleotide phosphate - reduced | cytosol | 1.2.1.3 | WP_000716457.1 or DJ50_RS24385 or DJ50_RS10765 or WP_000028379.1 | -
Aspartate 1-Decarboxylase | L-aspartate + proton → beta-alanine + Carbon dioxide | cytosol | 4.1.1.11, 4.1.1.15 | 526980.3.2381.peg | -
B-alanine-pyruvate aminotransferase | beta-alanine + Pyruvate ⇌ L-alanine + 3-oxopropanoate | cytosol | 2.6.1.18 | WP_000312913.1 or WP_000648387.1 | -
N-(D-1-carboxyethyl)-beta-alanine:NAD+ oxidoreductase(beta-alanine-forming) | beta-Alanopine + Water + Nicotinamide adenine dinucleotide ⇌ beta-alanine + proton + Nicotinamide adenine dinucleotide - reduced + Pyruvate | cytosol | - | WP_000637207.1 or DJ50_RS20165 or DJ50_RS27705 | -
N-Acetyl-beta-alanine amidohydrolase | Water + N-Acetyl-beta-alanine ⇌ Acetate + beta-alanine | cytosol | - | DJ50_RS07645 or WP_033692999.1 or DJ50_RS07640 or WP_002198154.1 | -
beta-Alanyl-CoA cmmonia-lyase | beta-Alanyl-CoA ⇌ proton + Ammonium + acryloyl-CoA(4-) | cytosol | - | DJ50_RS10790 or WP_000813958.1 or DJ50_RS04780 or WP_000041290.1 | -
Beta-Aminopropion Aldehyde:NAD+ Oxidoreductase | beta-Aminopropion aldehyde + Water + Nicotinamide adenine dinucleotide → beta-alanine + 2 proton + Nicotinamide adenine dinucleotide - reduced | cytosol | - | WP_000716457.1 or WP_000028379.1 or DJ50_RS10765 or DJ50_RS24385 | -